One subsystem of 1798542.0 (lanl/friendlyNets), a genome-scale metabolic model of Candidatus Kerfeldbacteria bacterium RIFCSPHIGHO2_12_FULL_48_17: 3 reactions and 3 genes.
The model file names no subsystems; reactions are grouped by the subsystem or pathway that their identifiers have in BiGG, VMH, KEGG or MetaCyc, so a group may be only a fragment of its pathway.

1. Sedoheptulose 1,7-bisphosphate D-glyceraldehyde-3-phosphate-lyase, EC 4.1.2.-, 4.1.2.13
   Sedoheptulose 1,7-bisphosphate <-> Glycerone-phosphate + D-Erythrose4-phosphate  (cytosol)
   Genes: OGY83712.1

2. D-Fructose 6-phosphate:D-glyceraldehyde-3-phosphate glycolaldehyde transferase, EC 2.2.1.1
   D-fructose-6-phosphate + Glyceraldehyde3-phosphate <-> D-Xylulose5-phosphate + D-Erythrose4-phosphate  (cytosol)
   Genes: OGY83784.1 or OGY83783.1

3. D-fructose-6-phosphate D-erythrose-4-phosphate-lyase (adding phosphate, acetyl-phosphate-forming), EC 4.1.2.22
   6-O-phosphonato-beta-D-fructofuranose + Phosphate -> H2O + Acetylphosphate + D-Erythrose4-phosphate  (cytosol)

Subsystem: Carbon fixation in photosynthetic organisms